One subsystem of JX_bin_15_pep (JianfengLiu1/Biohydrogen_GEMs_iMeta), a genome-scale metabolic model of an organism or community that the file does not name: 9 reactions and 7 genes.
The model file names no subsystems; reactions are grouped by the subsystem or pathway that their identifiers have in BiGG, VMH, KEGG or MetaCyc, so a group may be only a fragment of its pathway.

1. 6-phosphogluconate dehydratase, EC 4.2.1.12
   6-Phospho-D-gluconate → 2-Dehydro-3-deoxy-D-gluconate 6-phosphate + H2O  (cytosol)
   Genes: JX_bin_15_GM000377
   Rhea 17277, 17278; KEGG R02036; MetaNetX MNXR97898

2. 2-dehydro-3-deoxy-phosphogluconate aldolase, EC 4.1.2.14, 4.1.2.55
   2-Dehydro-3-deoxy-D-gluconate 6-phosphate → Glyceraldehyde 3-phosphate + Pyruvate  (cytosol)
   Rhea 17089, 17090; KEGG R05605; MetaNetX MNXR97897

3. Transketolase, EC 2.2.1.1
   Alpha-D-Ribose 5-phosphate + D-Xylulose 5-phosphate ⇌ Glyceraldehyde 3-phosphate + Sedoheptulose 7-phosphate  (cytosol)
   Genes: JX_bin_15_GM001108 or JX_bin_15_GM001109 or (JX_bin_15_GM001108 and JX_bin_15_GM001109)
   MetaNetX MNXR104868

4. Transketolase, EC 2.2.1.1
   D-Erythrose 4-phosphate + D-Xylulose 5-phosphate ⇌ D-Fructose 6-phosphate + Glyceraldehyde 3-phosphate  (cytosol)
   Genes: JX_bin_15_GM001108 or JX_bin_15_GM001109 or (JX_bin_15_GM001108 and JX_bin_15_GM001109)
   Rhea 27626, 27627; KEGG R01830; MetaNetX MNXR104869

5. Sedoheptulose 1,7-bisphosphate D-glyceraldehyde-3-phosphate-lyase, EC 4.1.2.13
   Sedoheptulose 1,7-bisphosphate ⇌ Dihydroxyacetone phosphate + D-Erythrose 4-phosphate  (cytosol)
   Genes: JX_bin_15_GM000521
   Rhea 30167, 30168; KEGG R01829; MetaNetX MNXR99461

6. PPM2_2
   2-deoxy-alpha-D-ribose 1-phosphate → 2-Deoxy-D-ribose 5-phosphate + 2 H+  (cytosol)
   Genes: JX_bin_15_GM000409

7. Ribose-5-phosphate isomerase, EC 5.3.1.6
   Alpha-D-Ribose 5-phosphate ⇌ D-Ribulose 5-phosphate  (cytosol)
   MetaNetX MNXR104084

8. Ribulose 5-phosphate 3-epimerase, EC 5.1.3.1
   D-Ribulose 5-phosphate ⇌ D-Xylulose 5-phosphate  (cytosol)
   Genes: JX_bin_15_GM001230
   Rhea 13677, 13678; KEGG R01529; MetaNetX MNXR104083

9. Sedoheptulose-bisphosphatase, EC 3.1.3.11, 3.1.3.37
   H2O + Sedoheptulose 1,7-bisphosphate → Phosphate + Sedoheptulose 7-phosphate  (cytosol)
   Genes: JX_bin_15_GM000298
   Rhea 17461, 17462; KEGG R01845; MetaNetX MNXR104279

Subsystem: Pentose phosphate pathway